A KEGG organism pathway
Organism: Prochlorococcus marinus NATL2A (Prokaryotes > Bacteria > Cyanobacteriota > Prochlorococcus)
Derived from the reference map by orthology, which does not show that the pathway is active here.

## Reaction sequence 1 (genes listed for only part of it)
1) D-Glucose 1-phosphate => UDP-glucose. Reaction R00289. No gene is listed for this step.
2) UDP-glucose => Amylose. Reaction R00292. No gene is listed for this step.
3) From the substrate of step 1: D-Glucose 1-phosphate => ADP-glucose. ATP + D-Glucose 1-phosphate <=> Diphosphate + ADP-glucose (R00948, EC 2.7.7.27). Catalysed by glucose-1-phosphate adenylyltransferase: PMN2A_0175.
4) ADP-glucose => Amylose. ADP-glucose + Amylose <=> ADP + Amylose (R02421, EC 2.4.1.21). Catalysed by starch synthase: PMN2A_0045.
5) Amylose <=> Starch (R02110, EC 2.4.1.18). Catalysed by 1,4-alpha-glucan branching enzyme: PMN2A_0020; 1,4-alpha-glucan branching enzyme: PMN2A_0687.

## Reaction sequence 2
1) Starch => D-Glucose 1-phosphate. Starch + Orthophosphate <=> Amylose + D-Glucose 1-phosphate (R02111, EC 2.4.1.1). Catalysed by glycogen phosphorylase: PMN2A_1176; 4-alpha-glucanotransferase: PMN2A_0669.
2) D-Glucose 1-phosphate <=> D-Glucose 6-phosphate (R08639, EC 5.4.2.2). Catalysed by phosphoglucomutase: PMN2A_1440.

## Further reactions
  Starch => Maltodextrin. Starch + n H2O <=> (n+1) Maltodextrin (R11261, EC 3.2.1.68). Catalysed by isoamylase: PMN2A_0893.
  D-Glucose => D-Glucose 6-phosphate. ATP + D-Glucose <=> ADP + D-Glucose 6-phosphate (R00299, EC 2.7.1.2). Catalysed by glucokinase: PMN2A_0032.
  D-Glucose 6-phosphate <=> D-Fructose 6-phosphate (R00771, EC 5.3.1.9). Catalysed by glucose-6-phosphate isomerase: PMN2A_0320.
  Cellobiose => D-Glucose. Cellobiose + H2O <=> 2 D-Glucose (R00306, EC 3.2.1.21). Catalysed by beta-glucosidase: PMN2A_1481.
  Cellodextrin => Cellobiose + D-Glucose. Cellodextrin + (n-2) H2O <=> (n-2) D-Glucose + Cellobiose (R02887, EC 3.2.1.21). Catalysed by beta-glucosidase: PMN2A_1481.
  Maltose => D-Glucose + Amylose. Amylose + n D-Glucose <=> n Maltose (R05196, EC 2.4.1.25). Catalysed by 4-alpha-glucanotransferase: PMN2A_0669.
  UDP-glucose => Sucrose 6'-phosphate. UDP-glucose + D-Fructose 6-phosphate <=> UDP + Sucrose 6'-phosphate (R00766, EC 2.4.1.14). Catalysed by sucrose-phosphate synthase: PMN2A_1322.
  D-Fructose => D-Fructose 6-phosphate. ATP + D-Fructose <=> ADP + D-Fructose 6-phosphate (R00760, EC 2.7.1.4). Catalysed by fructokinase: PMN2A_1204.
  Sucrose <=> D-Fructose + D-Glucose 1-phosphate. Sucrose + Orthophosphate <=> D-Fructose + D-Glucose 1-phosphate (R00803, EC 2.4.1.7). Catalysed by sucrose phosphorylase: PMN2A_0246.
  beta-D-Glucoside => D-Glucose. beta-D-Glucoside + H2O <=> D-Glucose + ROH (R03527, EC 3.2.1.21). Catalysed by beta-glucosidase: PMN2A_1481.

This pathway is Starch and sucrose metabolism - Prochlorococcus marinus NATL2A.
KEGG pathway pmn00500
Class: Metabolism > Carbohydrate metabolism

## Modules complete in this genome
  Glycogen biosynthesis, glucose-1P => glycogen/starch (M00854)
